Protein degradation in Homo sapiens
Subsystem of batch_ecHMR2 (SysBioChalmers/EnzymeConstrained_humanModels), a genome-scale metabolic model of Homo sapiens. It holds 36 reactions and 20 genes.

1. HMR_5258
   albumin + 304 ATP + 304 H2O => 304 ADP + 63 alanine + 27 arginine + 17 asparagine + 36 aspartate + 35 cysteine + 62 glutamate + 20 glutamine + 13 glycine + 16 histidine + 9 isoleucine + 64 leucine + 60 lysine + 7 methionine + 35 phenylalanine + 304 Pi + 24 proline + 28 serine + 29 threonine + 2 tryptophan + 19 tyrosine + 43 valine  (cytosol)

2. HMR_5259
   albumin + 304 ATP + 304 H2O => 304 ADP + 63 alanine + 27 arginine + 17 asparagine + 36 aspartate + 35 cysteine + 62 glutamate + 20 glutamine + 13 glycine + 16 histidine + 9 isoleucine + 64 leucine + 60 lysine + 7 methionine + 35 phenylalanine + 304 Pi + 24 proline + 28 serine + 29 threonine + 2 tryptophan + 19 tyrosine + 43 valine  (lysosome)
   Genes: CTSA or CTSG or LGMN or CTSZ or CTSH or CTSC or CTSD or NAPSA or CTSL or CTSV or CTSK or CTSS or CTSB or TPP1 or CTSW or CTSF or CTSE or CTSO

3. HMR_5260
   antichymotrypsin + 211 ATP + 211 H2O => 211 ADP + 34 alanine + 16 arginine + 19 asparagine + 25 aspartate + 3 cysteine + 29 glutamate + 17 glutamine + 16 glycine + 9 histidine + 20 isoleucine + 59 leucine + 26 lysine + 14 methionine + 25 phenylalanine + 211 Pi + 16 proline + 30 serine + 29 threonine + 3 tryptophan + 9 tyrosine + 24 valine  (cytosol)

4. HMR_5261
   antichymotrypsin + 211 ATP + 211 H2O => 211 ADP + 34 alanine + 16 arginine + 19 asparagine + 25 aspartate + 3 cysteine + 29 glutamate + 17 glutamine + 16 glycine + 9 histidine + 20 isoleucine + 59 leucine + 26 lysine + 14 methionine + 25 phenylalanine + 211 Pi + 16 proline + 30 serine + 29 threonine + 3 tryptophan + 9 tyrosine + 24 valine  (lysosome)
   Genes: CTSA or CTSG or LGMN or CTSZ or CTSH or CTSC or CTSD or NAPSA or CTSL or CTSV or CTSK or CTSS or CTSB or TPP1 or CTSW or CTSF or CTSE or CTSO

5. HMR_5262
   antitrypsin + 209 ATP + 209 H2O => 209 ADP + 26 alanine + 7 arginine + 19 asparagine + 24 aspartate + 3 cysteine + 32 glutamate + 18 glutamine + 24 glycine + 13 histidine + 20 isoleucine + 51 leucine + 34 lysine + 10 methionine + 27 phenylalanine + 209 Pi + 19 proline + 25 serine + 30 threonine + 3 tryptophan + 6 tyrosine + 27 valine  (cytosol)

6. HMR_5263
   antitrypsin + 209 ATP + 209 H2O => 209 ADP + 26 alanine + 7 arginine + 19 asparagine + 24 aspartate + 3 cysteine + 32 glutamate + 18 glutamine + 24 glycine + 13 histidine + 20 isoleucine + 51 leucine + 34 lysine + 10 methionine + 27 phenylalanine + 209 Pi + 19 proline + 25 serine + 30 threonine + 3 tryptophan + 6 tyrosine + 27 valine  (lysosome)
   Genes: CTSA or CTSG or LGMN or CTSZ or CTSH or CTSC or CTSD or NAPSA or CTSL or CTSV or CTSK or CTSS or CTSB or TPP1 or CTSW or CTSF or CTSE or CTSO

7. HMR_5264
   apoB100 + 2280 ATP + 2280 H2O => 2280 ADP + 275 alanine + 150 arginine + 247 asparagine + 233 aspartate + 25 cysteine + 298 glutamate + 230 glutamine + 207 glycine + 115 histidine + 285 isoleucine + 533 leucine + 357 lysine + 79 methionine + 224 phenylalanine + 2280 Pi + 171 proline + 392 serine + 300 threonine + 37 tryptophan + 151 tyrosine + 252 valine  (cytosol)

8. HMR_5265
   apoB100 + 2280 ATP + 2280 H2O => 2280 ADP + 275 alanine + 150 arginine + 247 asparagine + 233 aspartate + 25 cysteine + 298 glutamate + 230 glutamine + 207 glycine + 115 histidine + 285 isoleucine + 533 leucine + 357 lysine + 79 methionine + 224 phenylalanine + 2280 Pi + 171 proline + 392 serine + 300 threonine + 37 tryptophan + 151 tyrosine + 252 valine  (lysosome)
   Genes: CTSA or CTSG or LGMN or CTSZ or CTSH or CTSC or CTSD or NAPSA or CTSL or CTSV or CTSK or CTSS or CTSB or TPP1 or CTSW or CTSF or CTSE or CTSO

9. HMR_5266
   apo-[ACP] + 62 ATP + 62 H2O => 62 ADP + 11 alanine + 9 arginine + asparagine + 8 aspartate + 2 cysteine + 5 glutamate + 7 glutamine + 6 glycine + histidine + 4 isoleucine + 20 leucine + 4 lysine + 5 methionine + 3 phenylalanine + 62 Pi + 9 proline + 8 serine + 6 threonine + 4 tyrosine + 11 valine  (cytosol)

10. HMR_5267
   43 ATP + 43 H2O + mitoApo-[ACP] => 43 ADP + 3 alanine + arginine + asparagine + 13 aspartate + cysteine + 9 glutamate + 3 glutamine + 3 glycine + histidine + 8 isoleucine + 10 leucine + 7 lysine + 5 methionine + 3 phenylalanine + 43 Pi + 5 proline + 3 serine + threonine + 4 tyrosine + 6 valine  (mitochondria)

11. HMR_5268
   apoC1 + 41 ATP + 41 H2O => 41 ADP + 5 alanine + 4 arginine + asparagine + 4 aspartate + 8 glutamate + 3 glutamine + 3 glycine + 4 isoleucine + 12 leucine + 9 lysine + 2 methionine + 4 phenylalanine + 41 Pi + 4 proline + 9 serine + 3 threonine + tryptophan + 7 valine  (cytosol)

12. HMR_5269
   apoC2 + 50 ATP + 50 H2O => 50 ADP + 7 alanine + 2 arginine + asparagine + 4 aspartate + 8 glutamate + 8 glutamine + 5 glycine + isoleucine + 15 leucine + 6 lysine + 3 methionine + 4 phenylalanine + 50 Pi + 5 proline + 9 serine + 10 threonine + tryptophan + 5 tyrosine + 7 valine  (cytosol)

13. HMR_5270
   apoC3 + 49 ATP + 49 H2O => 49 ADP + 15 alanine + 4 arginine + 7 aspartate + 5 glutamate + 6 glutamine + 3 glycine + histidine + 11 leucine + 6 lysine + 3 methionine + 4 phenylalanine + 49 Pi + 3 proline + 12 serine + 5 threonine + 3 tryptophan + 2 tyrosine + 9 valine  (cytosol)

14. HMR_5271
   1337 ATP + fibrinogen + 1337 H2O => 1337 ADP + 134 alanine + 134 arginine + 138 asparagine + 176 aspartate + 48 cysteine + 186 glutamate + 110 glutamine + 262 glycine + 62 histidine + 104 isoleucine + 166 leucine + 154 lysine + 48 methionine + 98 phenylalanine + 1337 Pi + 114 proline + 278 serine + 182 threonine + 60 tryptophan + 98 tyrosine + 122 valine  (cytosol)

15. HMR_5272
   1337 ATP + fibrinogen + 1337 H2O => 1337 ADP + 134 alanine + 134 arginine + 138 asparagine + 176 aspartate + 48 cysteine + 186 glutamate + 110 glutamine + 262 glycine + 62 histidine + 104 isoleucine + 166 leucine + 154 lysine + 48 methionine + 98 phenylalanine + 1337 Pi + 114 proline + 278 serine + 182 threonine + 60 tryptophan + 98 tyrosine + 122 valine  (lysosome)
   Genes: CTSA or CTSG or LGMN or CTSZ or CTSH or CTSC or CTSD or NAPSA or CTSL or CTSV or CTSK or CTSS or CTSB or TPP1 or CTSW or CTSF or CTSE or CTSO

16. HMR_5273
   203 ATP + 203 H2O + haptoglobin => 203 ADP + 30 alanine + 9 arginine + 21 asparagine + 25 aspartate + 12 cysteine + 25 glutamate + 17 glutamine + 31 glycine + 13 histidine + 18 isoleucine + 31 leucine + 35 lysine + 5 methionine + 8 phenylalanine + 203 Pi + 21 proline + 18 serine + 22 threonine + 8 tryptophan + 21 tyrosine + 36 valine  (cytosol)

17. HMR_5274
   203 ATP + 203 H2O + haptoglobin => 203 ADP + 30 alanine + 9 arginine + 21 asparagine + 25 aspartate + 12 cysteine + 25 glutamate + 17 glutamine + 31 glycine + 13 histidine + 18 isoleucine + 31 leucine + 35 lysine + 5 methionine + 8 phenylalanine + 203 Pi + 21 proline + 18 serine + 22 threonine + 8 tryptophan + 21 tyrosine + 36 valine  (lysosome)
   Genes: CTSA or CTSG or LGMN or CTSZ or CTSH or CTSC or CTSD or NAPSA or CTSL or CTSV or CTSK or CTSS or CTSB or TPP1 or CTSW or CTSF or CTSE or CTSO

18. HMR_5275
   405 ATP + 405 H2O + plasminogen => 405 ADP + 37 alanine + 42 arginine + 40 asparagine + 36 aspartate + 48 cysteine + 56 glutamate + 31 glutamine + 62 glycine + 24 histidine + 22 isoleucine + 48 leucine + 49 lysine + 11 methionine + 21 phenylalanine + 405 Pi + 69 proline + 56 serine + 61 threonine + 19 tryptophan + 30 tyrosine + 48 valine  (cytosol)

19. HMR_5276
   405 ATP + 405 H2O + plasminogen => 405 ADP + 37 alanine + 42 arginine + 40 asparagine + 36 aspartate + 48 cysteine + 56 glutamate + 31 glutamine + 62 glycine + 24 histidine + 22 isoleucine + 48 leucine + 49 lysine + 11 methionine + 21 phenylalanine + 405 Pi + 69 proline + 56 serine + 61 threonine + 19 tryptophan + 30 tyrosine + 48 valine  (lysosome)
   Genes: CTSA or CTSG or LGMN or CTSZ or CTSH or CTSC or CTSD or NAPSA or CTSL or CTSV or CTSK or CTSS or CTSB or TPP1 or CTSW or CTSF or CTSE or CTSO

20. HMR_5277
   311 ATP + 311 H2O + prothrombin => 311 ADP + 42 alanine + 44 arginine + 25 asparagine + 35 aspartate + 26 cysteine + 51 glutamate + 26 glutamine + 49 glycine + 13 histidine + 22 isoleucine + 51 leucine + 29 lysine + 9 methionine + 21 phenylalanine + 311 Pi + 33 proline + 38 serine + 36 threonine + 14 tryptophan + 21 tyrosine + 37 valine  (cytosol)

21. HMR_5278
   311 ATP + 311 H2O + prothrombin => 311 ADP + 42 alanine + 44 arginine + 25 asparagine + 35 aspartate + 26 cysteine + 51 glutamate + 26 glutamine + 49 glycine + 13 histidine + 22 isoleucine + 51 leucine + 29 lysine + 9 methionine + 21 phenylalanine + 311 Pi + 33 proline + 38 serine + 36 threonine + 14 tryptophan + 21 tyrosine + 37 valine  (lysosome)
   Genes: CTSA or CTSG or LGMN or CTSZ or CTSH or CTSC or CTSD or NAPSA or CTSL or CTSV or CTSK or CTSS or CTSB or TPP1 or CTSW or CTSF or CTSE or CTSO

22. HMR_5279
   m00186c + 349 ATP + 349 H2O => 349 ADP + 61 alanine + 27 arginine + 34 asparagine + 45 aspartate + 40 cysteine + 42 glutamate + 17 glutamine + 52 glycine + 19 histidine + 15 isoleucine + 65 leucine + 58 lysine + 10 methionine + 28 phenylalanine + 349 Pi + 32 proline + 41 serine + 30 threonine + 8 tryptophan + 26 tyrosine + 48 valine  (cytosol)

23. HMR_5280
   m00186l + 349 ATP + 349 H2O => 349 ADP + 61 alanine + 27 arginine + 34 asparagine + 45 aspartate + 40 cysteine + 42 glutamate + 17 glutamine + 52 glycine + 19 histidine + 15 isoleucine + 65 leucine + 58 lysine + 10 methionine + 28 phenylalanine + 349 Pi + 32 proline + 41 serine + 30 threonine + 8 tryptophan + 26 tyrosine + 48 valine  (lysosome)
   Genes: CTSA or CTSG or LGMN or CTSZ or CTSH or CTSC or CTSD or NAPSA or CTSL or CTSV or CTSK or CTSS or CTSB or TPP1 or CTSW or CTSF or CTSE or CTSO

24. HMR_5281
   apoE + 158 ATP + 158 H2O => 158 ADP + 39 alanine + 34 arginine + asparagine + 11 aspartate + 2 cysteine + 40 glutamate + 32 glutamine + 18 glycine + 2 histidine + 2 isoleucine + 41 leucine + 13 lysine + 8 methionine + 4 phenylalanine + 158 Pi + 8 proline + 14 serine + 12 threonine + 8 tryptophan + 4 tyrosine + 24 valine  (cytosol)

25. HMR_5282
   apoE + 158 ATP + 158 H2O => 158 ADP + 39 alanine + 34 arginine + asparagine + 11 aspartate + 2 cysteine + 40 glutamate + 32 glutamine + 18 glycine + 2 histidine + 2 isoleucine + 41 leucine + 13 lysine + 8 methionine + 4 phenylalanine + 158 Pi + 8 proline + 14 serine + 12 threonine + 8 tryptophan + 4 tyrosine + 24 valine  (lysosome)
   Genes: CTSA or CTSG or LGMN or CTSZ or CTSH or CTSC or CTSD or NAPSA or CTSL or CTSV or CTSK or CTSS or CTSB or TPP1 or CTSW or CTSF or CTSE or CTSO

26. HMR_5283
   apoA1 + 133 ATP + 133 H2O => 133 ADP + 23 alanine + 17 arginine + 5 asparagine + 16 aspartate + 30 glutamate + 19 glutamine + 11 glycine + 6 histidine + 41 leucine + 22 lysine + 4 methionine + 8 phenylalanine + 133 Pi + 10 proline + 16 serine + 12 threonine + 5 tryptophan + 7 tyrosine + 15 valine  (cytosol)

27. HMR_5284
   apoA1 + 133 ATP + 133 H2O => 133 ADP + 23 alanine + 17 arginine + 5 asparagine + 16 aspartate + 30 glutamate + 19 glutamine + 11 glycine + 6 histidine + 41 leucine + 22 lysine + 4 methionine + 8 phenylalanine + 133 Pi + 10 proline + 16 serine + 12 threonine + 5 tryptophan + 7 tyrosine + 15 valine  (lysosome)
   Genes: CTSA or CTSG or LGMN or CTSZ or CTSH or CTSC or CTSD or NAPSA or CTSL or CTSV or CTSK or CTSS or CTSB or TPP1 or CTSW or CTSF or CTSE or CTSO

28. HMR_5285
   142 ATP + 142 H2O + STAR => 142 ADP + 21 alanine + 20 arginine + 11 asparagine + 10 aspartate + 5 cysteine + 22 glutamate + 17 glutamine + 21 glycine + 6 histidine + 10 isoleucine + 31 leucine + 19 lysine + 12 methionine + 6 phenylalanine + 142 Pi + 12 proline + 20 serine + 12 threonine + 5 tryptophan + 4 tyrosine + 21 valine  (lysosome)
   Genes: CTSA or CTSG or LGMN or CTSZ or CTSH or CTSC or CTSD or NAPSA or CTSL or CTSV or CTSK or CTSS or CTSB or TPP1 or CTSW or CTSF or CTSE or CTSO

29. HMR_5286
   96 ATP + GM2A + 96 H2O => 96 ADP + 10 alanine + 4 arginine + 3 asparagine + 9 aspartate + 8 cysteine + 11 glutamate + 4 glutamine + 13 glycine + 3 histidine + 12 isoleucine + 28 leucine + 11 lysine + 4 methionine + 5 phenylalanine + 96 Pi + 19 proline + 20 serine + 10 threonine + 3 tryptophan + 4 tyrosine + 12 valine  (lysosome)
   Genes: CTSA or CTSG or LGMN or CTSZ or CTSH or CTSC or CTSD or NAPSA or CTSL or CTSV or CTSK or CTSS or CTSB or TPP1 or CTSW or CTSF or CTSE or CTSO

30. HMR_5287
   apocytochrome-C + 162 ATP + 162 H2O => 162 ADP + 38 alanine + 23 arginine + 5 asparagine + 14 aspartate + 6 cysteine + 15 glutamate + 7 glutamine + 28 glycine + 10 histidine + 6 isoleucine + 37 leucine + 14 lysine + 14 methionine + 10 phenylalanine + 162 Pi + 26 proline + 25 serine + 10 threonine + 3 tryptophan + 14 tyrosine + 20 valine  (lysosome)
   Genes: CTSA or CTSG or LGMN or CTSZ or CTSH or CTSC or CTSD or NAPSA or CTSL or CTSV or CTSK or CTSS or CTSB or TPP1 or CTSW or CTSF or CTSE or CTSO

31. HMR_5288
   175 ATP + glycogenin + 175 H2O => 175 ADP + 22 alanine + 12 arginine + 12 asparagine + 26 aspartate + 6 cysteine + 15 glutamate + 14 glutamine + 18 glycine + 9 histidine + 12 isoleucine + 39 leucine + 18 lysine + 8 methionine + 20 phenylalanine + 175 Pi + 15 proline + 31 serine + 25 threonine + 7 tryptophan + 13 tyrosine + 28 valine  (cytosol)
   Genes: HACD1 or HACD2

32. HMR_5289
   234 ATP + 234 H2O + PPARA => 234 ADP + 31 alanine + 19 arginine + 19 asparagine + 27 aspartate + 19 cysteine + 34 glutamate + 16 glutamine + 28 glycine + 13 histidine + 29 isoleucine + 47 leucine + 33 lysine + 15 methionine + 22 phenylalanine + 234 Pi + 20 proline + 37 serine + 18 threonine + 14 tyrosine + 27 valine  (lysosome)
   Genes: CTSA or CTSG or LGMN or CTSZ or CTSH or CTSC or CTSD or NAPSA or CTSL or CTSV or CTSK or CTSS or CTSB or TPP1 or CTSW or CTSF or CTSE or CTSO

33. HMR_5290
   apoB48 + 2281 ATP + 2281 H2O => 2281 ADP + 276 alanine + 150 arginine + 245 asparagine + 234 aspartate + 24 cysteine + 297 glutamate + 231 glutamine + 207 glycine + 114 histidine + 287 isoleucine + 536 leucine + 356 lysine + 79 methionine + 224 phenylalanine + 2281 Pi + 171 proline + 393 serine + 299 threonine + 37 tryptophan + 153 tyrosine + 250 valine  (lysosome)
   Genes: CTSA or CTSG or LGMN or CTSZ or CTSH or CTSC or CTSD or NAPSA or CTSL or CTSV or CTSK or CTSS or CTSB or TPP1 or CTSW or CTSF or CTSE or CTSO

34. HMR_5291
   237 ATP + 237 H2O + LPL => 237 ADP + 34 alanine + 22 arginine + 20 asparagine + 22 aspartate + 10 cysteine + 31 glutamate + 13 glutamine + 32 glycine + 16 histidine + 25 isoleucine + 38 leucine + 35 lysine + 7 methionine + 21 phenylalanine + 237 Pi + 20 proline + 43 serine + 25 threonine + 9 tryptophan + 17 tyrosine + 35 valine  (lysosome)

35. HMR_9817
   52 ATP + 52 H2O + thioredoxin => 52 ADP + 8 alanine + 3 asparagine + 7 aspartate + 5 cysteine + 10 glutamate + 5 glutamine + 5 glycine + histidine + 4 isoleucine + 6 leucine + 12 lysine + 3 methionine + 9 phenylalanine + 52 Pi + 3 proline + 7 serine + 4 threonine + tryptophan + tyrosine + 11 valine  (cytosol)

36. HMR_9818
   83 ATP + 83 H2O + mitothioredoxin => 83 ADP + 11 alanine + 9 arginine + 4 asparagine + 12 aspartate + 3 cysteine + 6 glutamate + 10 glutamine + 10 glycine + 3 histidine + 9 isoleucine + 15 leucine + 11 lysine + 4 methionine + 6 phenylalanine + 83 Pi + 12 proline + 8 serine + 12 threonine + 2 tryptophan + 2 tyrosine + 17 valine  (cytosol)